Amino Sugar and Nucleotide Sugar Metabolism II (SMP0447724)

Organism: Prevotella ruminicola 23
Category: Metabolite Pathway / Metabolic
Propagated by homology from SMP0000906

Summary:
The synthesis of amino sugars and nucleotide sugars starts with the phosphorylation of N-Acetylmuramic acid (MurNac) through its transport from the periplasmic space to the cytoplasm. Once in the cytoplasm, MurNac and water undergo a reversible reaction through a N-acetylmuramic acid 6-phosphate etherase, producing a D-lactic acid and N-Acetyl-D-Glucosamine 6-phosphate. This latter compound can also be introduced into the cytoplasm through a phosphorylating PTS permase in the inner membrane that allows for the transport of N-Acetyl-D-glucosamine from the periplasmic space. N-Acetyl-D-Glucosamine 6-phosphate can also be obtained from chitin dependent reactions. Chitin is hydrated through a bifunctional chitinase to produce chitobiose. This in turn gets hydrated by a beta-hexosaminidase to produce N-acetyl-D-glucosamine. The latter undergoes an atp dependent phosphorylation leading to the production of N-Acetyl-D-Glucosamine 6-phosphate. N-Acetyl-D-Glucosamine 6-phosphate is then be deacetylated in order to produce Glucosamine 6-phosphate through a N-acetylglucosamine-6-phosphate deacetylase. This compound can either be isomerized or deaminated into Beta-D-fructofuranose 6-phosphate through a glucosamine-fructose-6-phosphate aminotransferase and a glucosamine-6-phosphate deaminase respectively. Glucosamine 6-phosphate undergoes a reversible reaction to glucosamine 1 phosphate through a phosphoglucosamine mutase. This compound is then acetylated through a bifunctional protein glmU to produce a N-Acetyl glucosamine 1-phosphate. N-Acetyl glucosamine 1-phosphate enters the nucleotide sugar synthesis by reacting with UTP and hydrogen ion through a bifunctional protein glmU releasing pyrophosphate and a Uridine diphosphate-N-acetylglucosamine.This compound can either be isomerized into a UDP-N-acetyl-D-mannosamine or undergo a reaction with phosphoenolpyruvic acid through UDP-N-acetylglucosamine 1-carboxyvinyltransferase releasing a phosphate and a UDP-N-Acetyl-alpha-D-glucosamine-enolpyruvate. UDP-N-acetyl-D-mannosamine undergoes a NAD dependent dehydrogenation through a UDP-N-acetyl-D-mannosamine dehydrogenase, releasing NADH, a hydrogen ion and a UDP-N-Acetyl-alpha-D-mannosaminuronate, This compound is then used in the production of enterobacterial common antigens. UDP-N-Acetyl-alpha-D-glucosamine-enolpyruvate is reduced through a NADPH dependent UDP-N-acetylenolpyruvoylglucosamine reductase, releasing a NADP and a UDP-N-acetyl-alpha-D-muramate. This compound is involved in the D-glutamine and D-glutamate metabolism.